Cardiolipin Biosynthesis CL(10:0/i-12:0/i-17:0/a-25:0) (SMP0180562)

Organism: Homo sapiens
Category: Metabolic

Description
Cardiolipin (CL) is an important component of the inner mitochondrial membrane where it constitutes about 20% of the total lipid composition. It is essential for the optimal function of numerous enzymes that are involved in mitochondrial energy metabolism (Wikipedia). Cardiolipin biosynthesis occurs mainly in the mitochondria, but there also exists an alternative synthesis route for CDP-diacylglycerol that takes place in the endoplasmic reticulum. This second route may supplement this pathway. All membrane-localized enzymes are coloured dark green in the image. First, dihydroxyacetone phosphate (or glycerone phosphate) from glycolysis is used by the cytosolic enzyme glycerol-3-phosphate dehydrogenase [NAD(+)] to synthesize sn-glycerol 3-phosphate. Second, the mitochondrial outer membrane enzyme glycerol-3-phosphate acyltransferase esterifies an acyl-group to the sn-1 position of sn-glycerol 3-phosphate to form 1-acyl-sn-glycerol 3-phosphate (lysophosphatidic acid or LPA). Third, the enzyme 1-acyl-sn-glycerol-3-phosphate acyltransferase converts LPA into phosphatidic acid (PA or 1,2-diacyl-sn-glycerol 3-phosphate) by esterifying an acyl-group to the sn-2 position of the glycerol backbone. PA is then transferred to the inner mitochondrial membrane to continue cardiolipin synthesis. Fourth, magnesium-dependent phosphatidate cytidylyltransferase catalyzes the conversion of PA into CDP-diacylglycerol. Fifth, CDP-diacylglycerol--glycerol-3-phosphate 3-phosphatidyltransferase synthesizes phosphatidylglycerophosphate (PGP). Sixth, phosphatidylglycerophosphatase and protein-tyrosine phosphatase dephosphorylates PGP to form phosphatidylglycerol (PG). Last, cardiolipin synthase catalyzes the synthesis of cardiolipin by transferring a phosphatidyl group from a second CDP-diacylglycerol to PG. It requires a divalent metal cation cofactor.

Proteins
Glycerol-3-phosphate dehydrogenase [NAD(+)], cytoplasmic (GPD1, P21695); 1-Acyl-sn-glycerol-3-phosphate acyltransferase epsilon (AGPAT5, Q9NUQ2); Phosphatidate cytidylyltransferase 2 (CDS2, O95674); CDP-diacylglycerol--glycerol-3-phosphate 3-phosphatidyltransferase, mitochondrial (PGS1, Q32NB8); Phosphatidylglycerophosphatase and protein-tyrosine phosphatase 1 (PTPMT1, Q8WUK0); Cardiolipin synthase (CRLS1, Q9UJA2); Glycerol-3-phosphate acyltransferase

Genes in the diagram
GPAM

Metabolites
CDP-DG(i-17:0/a-25:0); Coenzyme A; Cytidine monophosphate; Cytidine triphosphate; Decanoyl-CoA; Dihydroxyacetone phosphate; Glycerol 3-phosphate; Hydrogen Ion; Isododecanoyl-CoA; LysoPA(10:0/0:0); NAD; NADH; PA(10:0/i-12:0); PG(16:0/16:0); Phosphate; Pyrophosphate; Water

Reactions among these elements
1. Dihydroxyacetone phosphate + NADH => Glycerol 3-phosphate + NAD; catalysed by Glycerol-3-phosphate dehydrogenase [NAD(+)], cytoplasmic (GPD1)
2. Decanoyl-CoA + Glycerol 3-phosphate => Coenzyme A + LysoPA(10:0/0:0); catalysed by Glycerol-3-phosphate acyltransferase (GPAM), glycerol-3-phosphate acyltransferase
3. LysoPA(10:0/0:0) + Isododecanoyl-CoA => Coenzyme A + PA(10:0/i-12:0); catalysed by 1-Acyl-sn-glycerol-3-phosphate acyltransferase epsilon

References
PMID 16678169, PMID 21173190, PMID 22409430, PMID 18238778, PMID 16460752, PMID 24549054, PMID 7772607, PMID 14702039, PMID 17974005